AGORA2 Erysipelotrichaceae nov ERR2221230: Vitamin B12 metabolism
Organism: Erysipelotrichaceae nov ERR2221230
11 reactions and 2 genes.

1. Cobinamide adenyltransferase, EC 2.5.1.17
   ATP + Cobinamide + H+ <-> Adenosyl cobinamide + triphosphate(5-)  (cytosol)
   Genes: ERR2221230.contigs.RAST.CDS.2100
   MetaNetX MNXR81868

2. Adenosyl cobinamide kinase, EC 2.7.1.156
   Adenosyl cobinamide + ATP -> Adenosyl cobinamide phosphate + ADP + H+  (cytosol)
   MetaNetX MNXR81559

3. Adenosyl cobinamide phosphate guanyltransferase, EC 2.7.1.156
   Adenosyl cobinamide phosphate + GTP + H+ -> Adenosine-GDP-cobinamide + Diphosphate  (cytosol)
   MetaNetX MNXR356

4. Adenosylcobalamin 5-phosphate synthase, EC 3.1.3.73
   Adenosine-GDP-cobinamide + N1-(alpha-D-ribosyl)-5,6-dimethylbenzimidazole -> Adenosylcobalamin + GMP + H+  (cytosol)
   MetaNetX MNXR81563

5. Oxygen Independent coproporphyrinogen-III oxidase, EC 1.3.99.22
   2 S-Adenosyl-L-methionine + Coproporphyrinogen III -> 2 CO2 + 2 5-Deoxyadenosine + 2 L-methionine + Protoporphyrinogen IX  (cytosol)
   MetaNetX MNXR1273

6. cob(I)yrinic acid a,c-diamide adenosyltransferase, EC 2.5.1.17
   ATP + Cob(I)yrinate a,c diamide + H+ -> Adenosyl cobyrinate diamide + triphosphate(5-)  (cytosol)
   Genes: ERR2221230.contigs.RAST.CDS.2100
   MetaNetX MNXR82082

7. alpha-ribazole 5-phosphate phosphatase, EC 3.1.3.-
   N1-(5-Phospho-alpha-D-ribosyl)-5,6-dimethylbenzimidazole + H2O -> phosphate + N1-(alpha-D-ribosyl)-5,6-dimethylbenzimidazole  (cytosol)
   MetaNetX MNXR4671

8. S adenosyl L methionine uroporphyrinogen III C methyltransferase
   S-Adenosyl-L-methionine + Uroporphyrinogen III <-> S-Adenosyl-L-homocysteine + H+ + Precorrin 1  (cytosol)
   Genes: ERR2221230.contigs.RAST.CDS.3868
   MetaNetX MNXR5475

9. S adenosyl L methionine precorrin 1 C methyltransferase
   S-Adenosyl-L-methionine + Precorrin 1 <-> S-Adenosyl-L-homocysteine + dihydrosirohydrochlorin  (cytosol)
   Genes: ERR2221230.contigs.RAST.CDS.3868
   MetaNetX MNXR6043

10. sirohydrochlorin dehydrogenase (NAD), EC 1.3.1.76, 2.1.1.107
   dihydrosirohydrochlorin + NAD+ -> H+ + NADH + sirohydrochlorin  (cytosol)
   MetaNetX MNXR69898

11. sirohydrochlorin ferrochelatase, EC 2.1.1.107, 1.3.1.76, 4.99.1.4
   Fe2+ + sirohydrochlorin -> 3 H+ + Siroheme  (cytosol)
   MetaNetX MNXR69900